Pathway: Sulfur cycle - Metabacillus sediminilitoris
KEGG pathway msem01320
Organism: Metabacillus sediminilitoris (Prokaryotes > Bacteria > Bacilli > Metabacillus)
Derived from the reference map by orthology, which does not show that the pathway is active here.
Class: Pathway map

Sulfur is one of the six most common chemical elements CHNOPS that constitute living organisms. This map shows a biogeochemical cycle of sulfur compounds and how different microorganisms are responsible for chemical transformations under different environments including atmospheric, hydrospheric and lithospheric environments. Details of chemical reactions and responsible enzymes are shown in map00920 for Sulfur metabolism. Here chemical transformations are represented by KEGG modules, including sulfur reduction from elemental sulfur to hydrogen sulfide by sulfur-reducing bacteria and archaea, sulfide oxidation from hydrogen sulfide to elemental sulfur by sulfur-oxidizing phototrophs, sulfur oxidataion from thiosulfate to sulfate by sulfur-oxidizing chemotrophs, dissimilatory sulfate reduction by sulfate-reducing bacteria and archaea, and assimilatory sulfate reduction by both prokaryotes and eukaryotes excluding animals.

## Assimilatory sulfate reduction, sulfate => H2S (module M00176, complete in this genome)
1. Sulfate => Adenylyl sulfate. ATP + Sulfate <=> Diphosphate + Adenylyl sulfate (R00529, EC 2.7.7.4). Catalysed by sulfate adenylyltransferase: sat (GMB29_17725).
2. Adenylyl sulfate => 3'-Phosphoadenylyl sulfate. ATP + Adenylyl sulfate <=> ADP + 3'-Phosphoadenylyl sulfate (R00509, EC 2.7.1.25). Catalysed by adenylylsulfate kinase: cysC (GMB29_17720).
3. 3'-Phosphoadenylyl sulfate => Sulfite. Thioredoxin + 3'-Phosphoadenylyl sulfate <=> Thioredoxin disulfide + Sulfite + Adenosine 3',5'-bisphosphate (R02021, EC 1.8.4.8). Catalysed by phosphoadenosine phosphosulfate reductase: GMB29_17735.
4. Sulfite => Hydrogen sulfide. Hydrogen sulfide + 3 NADP+ + 3 H2O <=> Sulfite + 3 NADPH + 3 H+ (R00858, EC 1.8.1.2). Catalysed by sulfite reductase (NADPH) flavoprotein alpha-component: GMB29_21895; sulfite reductase (NADPH) hemoprotein beta-component: cysI (GMB29_21890).

## Further reactions
  Hydrogen sulfide => L-Cysteine. O-Acetyl-L-serine + Hydrogen sulfide <=> L-Cysteine + Acetate (R00897, EC 2.5.1.47). Catalysed by cysteine synthase: cysK (GMB29_00435), cysK (GMB29_21255).

## Other genes on the map
  GMB29_12680: DoxX family membrane protein [K16937; EC 1.8.5.2]
  GMB29_26640: DoxX family membrane protein [K16937; EC 1.8.5.2]

## Modules complete in this genome
  Cysteine biosynthesis, serine => cysteine (M00021)
  Assimilatory sulfate reduction, sulfate => H2S (M00176)
